1262966.0 (lanl/friendlyNets): Peptidoglycan biosynthesis
Organism: Candidatus Apopatosoma intestinale
6 reactions and 4 genes.
The model file names no subsystems; reactions are grouped by the subsystem or pathway that their identifiers have in BiGG, VMH, KEGG or MetaCyc, so a group may be only a fragment of its pathway.

- Ala-Ala + UDP-N-acetylmuramoyl-L-alanyl-gamma-D-glutamyl-L-lysine + ATP → ADP + Phosphate + H+ + UDPMurAc(oyl-L-Ala-D-gamma-Glu-L-Lys-D-Ala-D-Ala) in the cytosol. UDP-N-acetylmuramoyl-L-alanyl-D-glutamyl-L-lysine:alanyl-D-alanine (EC 6.3.2.10), encoded by CCZ20116.1.
- Undecaprenylphosphate + UDPMurAc(oyl-L-Ala-D-gamma-Glu-L-Lys-D-Ala-D-Ala) ⇌ MurAc(oyl-L-Ala-D-gamma-Glu-L-Lys-D-Ala-D-Ala)-diphospho- undecaprenol + UMP in the cytosol. UDPMurAc(oyl-L-Ala-D-gamma-Glu-L-Lys-D-Ala-D-Ala):undecaprenyl-phosphate phospho-N-acetylmuramoyl-pentapeptide-transferase (EC 2.7.8.13), encoded by CCZ20117.1.
- UDP-N-acetylmuramoyl-L-alanyl-D-glutamyl-6-carboxy-L-lysyl-D-alanyl- D-alanine + Undecaprenylphosphate ⇌ UMP + Undecaprenyl-diphospho-N-acetylmuramoyl-L-alanyl-D-glutamyl-meso-2-6-diaminopimeloyl-D-alanyl-D-alanine in the cytosol. UDP-N-acetylmuramoyl-L-alanyl-gamma-D-glutamyl-meso-2,6-diaminopimeloyl-D-alanyl-D-alanine:undecaprenyl-phosphate phospho-N-acetylmuramoyl-pentapeptide-transferase (EC 2.7.8.13), encoded by CCZ20117.1.
- UDP-N-acetylglucosamine + Undecaprenyl-diphospho-N-acetylmuramoyl-L-alanyl-D-glutamyl-meso-2-6-diaminopimeloyl-D-alanyl-D-alanine ⇌ UDP + Undecaprenyl-diphospho-N-acetylmuramoyl--N-acetylglucosamine-L-ala-D-glu-meso-2-6-diaminopimeloyl-D-ala-D-ala in the cytosol. UDP-N-acetyl-D-glucosamine:undecaprenyl-diphospho-N-acetylmuramoyl-L-alanyl-gamma-D-glutamyl-meso-2,6-diaminopimeloyl-D-alanyl-D-alanine 4-beta-N-acetylglucosaminlytransferase (EC 2.4.1.227), encoded by CCZ20119.1.
- UDP-N-acetylglucosamine + MurAc(oyl-L-Ala-D-gamma-Glu-L-Lys-D-Ala-D-Ala)-diphospho- undecaprenol ⇌ Undecaprenyl-diphospho-N-acetylmuramoyl-(N-acetylglucosamine)-L-alanyl-gamma-D-glutamyl-L-lysyl-D-alanyl-D-alanine + UDP in the cytosol. UDP-N-acetyl-D-glucosamine:N-acetyl-alpha-D-muramyl(oyl-L-Ala-gamma-D-Glu-L-Lys-D-Ala-D-Ala)-diphosphoundecaprenol 4-beta-N-acetylglucosaminlytransferase (EC 2.4.1.227), encoded by CCZ20119.1.
- H2O + Bactoprenyl diphosphate → Phosphate + 2 H+ + Undecaprenylphosphate in the cytosol. Undecaprenyl-diphosphate phosphohydrolase (EC 3.6.1.27), encoded by CCZ21201.1.